Edwardsiella_ictaluri_Metacyc (JunGeng/Microbiota-D3): pentose phosphate pathway (partial)
Organism: Edwardsiella ictaluri
3 reactions and 3 genes.

reaction | equation | compartment | EC | gene rule | PMID
ribulose-phosphate 3-epimerase;ribulose phosphate 3-epimerase;pentose-5-phosphate 3-epimerase | D-ribulose 5-phosphate <-> D-xylulose 5-phosphate | system | 5.1.3.1 | rpe | -
transketolase;D-fructose 6-phosphate:D-glyceraldehyde-3-phosphate glycolaldehydetransferase | D-erythrose 4-phosphate + D-xylulose 5-phosphate <-> beta-D-fructofuranose 6-phosphate + D-glyceraldehyde 3-phosphate | system | 2.2.1.1 | WP_015870721.1 or tkt | -
transketolase;sedoheptulose-7-phosphate:D-glyceraldehyde-3-phosphate glycoaldehyde transferase | Sedoheptulose7-phosphate + D-glyceraldehyde 3-phosphate <-> ribose-5-phosphate + D-xylulose 5-phosphate | system | 2.2.1.1 | WP_015870721.1 or tkt | -